Purine catabolism in Burkholderiales bacterium
Subsystem of Burkholderiales bacterium 1_1_47 (cgj-tang/MAMBO_MCMC_run), a genome-scale metabolic model of Burkholderiales bacterium. It holds 5 reactions and 3 genes.
The model file names no subsystems; reactions are grouped by the subsystem or pathway that their identifiers have in BiGG, VMH, KEGG or MetaCyc, so a group may be only a fragment of its pathway.

reaction | equation | compartment | EC | gene rule | PMID
5aizc decarboxylase | 5-amino-1-(5-phospho-D-ribosyl)imidazole-4-carboxylate + proton => 5-amino-1-(5-phospho-D-ribosyl)imidazole + carbon dioxide | cytosol | 4.1.1.21 | 0000000.0.peg.1270 [g11] and 0000000.0.peg.1271 [g12] | -
R06605 (unclear reaction, KEGG) | 5-Hydroxy-2-oxo-4-ureido-2,5-dihydro-1H-imidazole-5-carboxylate + proton => (R)-Allantoin + carbon dioxide | cytosol | - | - | -
2-oxo-4-hydroxy-4-carboxy-5-ureidoimidazoline decarboxylase | 5-Hydroxy-2-oxo-4-ureido-2,5-dihydro-1H-imidazole-5-carboxylate + proton => Allantoin + carbon dioxide | cytosol | 4.1.1.97 | - | -
RE3352 | 5-Hydroxyisourate + Water <=> Allantoin + carbon dioxide | cytosol | 1.1.1.184 | - | -
Xanthine phosphoribosyltransferase, reversible | Diphosphate + Xanthosine 5'-phosphate <=> 5-Phospho-alpha-D-ribose 1-diphosphate + Xanthine | cytosol | 2.4.2.22, 2.4.2.8 | 0000000.0.peg.1517 [g275] | -

Genes: 0000000.0.peg.1270, 0000000.0.peg.1271, 0000000.0.peg.1517